One subsystem of Streptococcus_criceti_MAG_02_testmultiplegenomes (TheMEMOLab/SalmonMicrobialGenomeAtlas_SMGA), a genome-scale metabolic model of Streptococcus criceti: 5 reactions and 6 genes.
The model file names no subsystems; reactions are grouped by the subsystem or pathway that their identifiers have in BiGG, VMH, KEGG or MetaCyc, so a group may be only a fragment of its pathway.

reaction | equation | compartment | EC | gene rule | PMID
1D myo Inositol 3 phosphate phosphohydrolase | H2O + 1D-myo-Inositol 3-phosphate => Phosphate + Myo-Inositol | cytosol | 3.1.3.25 | Streptococcus_criceti_MAG_02__testmultiplegenomes.RAST.CDS.194 | -
dTTP alpha D glucose 1 phosphate thymidylyltransferase | D-Glucose 1-phosphate + DTTP => Diphosphate + DTDPglucose | cytosol | 2.7.7.24 | Streptococcus_criceti_MAG_02__testmultiplegenomes.RAST.CDS.291 | -
dTDPglucose 4 6 hydro lyase | DTDPglucose => H2O + DTDP-4-dehydro-6-deoxy-D-glucose | cytosol | 4.2.1.46 | Streptococcus_criceti_MAG_02__testmultiplegenomes.RAST.CDS.293 or Streptococcus_criceti_MAG_02__testmultiplegenomes.RAST.CDS.2014 | -
dTDP 4 dehydro 6 deoxy D glucose 3 5 epimerase | DTDP-4-dehydro-6-deoxy-D-glucose <=> DTDP-4-dehydro-6-deoxy-L-mannose | cytosol | 5.1.3.13 | Streptococcus_criceti_MAG_02__testmultiplegenomes.RAST.CDS.292 | -
dTDP 6 deoxy L mannose NADP plus 4 oxidoreductase | NADP+ + DTDP-L-rhamnose <=> H+ + NADPH + DTDP-4-dehydro-6-deoxy-L-mannose | cytosol | 1.1.1.133 | Streptococcus_criceti_MAG_02__testmultiplegenomes.RAST.CDS.88 | -

Genes: Streptococcus_criceti_MAG_02__testmultiplegenomes.RAST.CDS.194, Streptococcus_criceti_MAG_02__testmultiplegenomes.RAST.CDS.291, Streptococcus_criceti_MAG_02__testmultiplegenomes.RAST.CDS.293, Streptococcus_criceti_MAG_02__testmultiplegenomes.RAST.CDS.2014, Streptococcus_criceti_MAG_02__testmultiplegenomes.RAST.CDS.292, Streptococcus_criceti_MAG_02__testmultiplegenomes.RAST.CDS.88

Subsystem: Streptomycin biosynthesis